iTri101 (Robaina/cgem_galapagos): Proline Metabolism
Organism: an organism or community that the file does not name
4 reactions and 3 genes.

- NAD+ + H2O + L-Glutamate5-semialdehyde -> NADH + H+ + L-Glutamate in the cytosol. L-Glutamate 5-semialdehyde:NAD+ oxidoreductase (EC 1.2.1.88), encoded by Tery_3446.
- ATP + L-Glutamate -> ADP + L-Glutamyl_5-phosphate in the cytosol. ATP:L-glutamate 5-phosphotransferase (EC 2.7.2.11), encoded by Tery_1913.
- L-Glutamate5-semialdehyde -> H2O + 2 H+ + 1-Pyrroline-5-carboxylate in the cytosol. L-glutamate 5-semialdehyde dehydratase (spontaneous), spontaneous (no gene).
- NADPH + 2 H+ + 1-Pyrroline-5-carboxylate -> NADP+ + L-Proline in the cytosol. L-Proline:NADP+ 5-oxidoreductase (EC 1.5.1.2), encoded by Tery_4908.

Genes: Tery_3446, Tery_1913, Tery_4908